AGORA2 Enterococcus faecium E1636: Glyoxylate and dicarboxylate metabolism
Organism: Enterococcus faecium E1636
5 reactions and 6 genes.

reaction | equation | compartment | EC | gene rule | PMID
FORAHL: Formamide hydro-lyase | Formamide <-> hydrogen cyanide + H2O | cytosol | - | EFME1636_RS06105 | -
GCALDL: Glycoaldehyde:CO2 ligase | CO2 + glycolaldehyde -> H+ + 3-hydroxypyruvate | cytosol | 4.1.1.40 | EFME1636_RS05625 or WP_002296337.1 | -
PGLYCP: Phosphoglycolate Phosphatase | 2-phosphonatoglycolate(3-) + H2O -> glycolate + phosphate | cytosol | 3.1.3.18 | WP_002319125.1 | -
TRSAR: tartronate semialdehyde reductase irreversible | 2-Hydroxy-3-oxopropanoate + H+ + NADH -> D-glycerate + NAD+ | cytosol | - | (EFME1636_RS09000 or E6A31_RS04250) or (EFME1636_RS09000 or E6A31_RS04250) | -
TRSARry: tartronate semialdehyde reductase, NADP | 2-Hydroxy-3-oxopropanoate + H+ + NADPH <-> D-glycerate + NADP+ | cytosol | 1.1.1.60 | (EFME1636_RS09000 or E6A31_RS04250) or (EFME1636_RS09000 or E6A31_RS04250) | -

Genes: EFME1636_RS06105, EFME1636_RS05625, WP_002296337.1, WP_002319125.1, EFME1636_RS09000, E6A31_RS04250